# Metabolic pathways - Desulfurella acetivorans (part 6 of 6)
KEGG pathway dav01100
Organism: Desulfurella acetivorans (Prokaryotes > Bacteria > Campylobacterota > Desulfurella)
The steps and any description are KEGG's general ones. This genome's genes are matched to them by orthology.

## Further reactions
- UDP-N-acetylmuramoyl-L-alanyl-D-glutamyl-6-carboxy-L-lysyl-D-alanyl-D-alanine <=> Undecaprenyl-diphospho-N-acetylmuramoyl-L-alanyl-D-glutamyl-meso-2,6-diaminopimeloyl-D-alanyl-D-alanine. UDP-N-acetylmuramoyl-L-alanyl-D-glutamyl-6-carboxy-L-lysyl-D-alanyl-D-alanine + di-trans,poly-cis-Undecaprenyl phosphate <=> UMP + Undecaprenyl-diphospho-N-acetylmuramoyl-L-alanyl-D-glutamyl-meso-2,6-diaminopimeloyl-D-alanyl-D-alanine (R05630, EC 2.7.8.13). Catalysed by phospho-N-acetylmuramoyl-pentapeptide-transferase: mraY (DESACE_03000).
- Undecaprenyl-diphospho-N-acetylmuramoyl-L-alanyl-D-glutamyl-meso-2,6-diaminopimeloyl-D-alanyl-D-alanine <=> Undecaprenyl-diphospho-N-acetylmuramoyl-(N-acetylglucosamine)-L-alanyl-D-glutamyl-meso-2,6-diaminopimeloyl-D-alanyl-D-alanine. Undecaprenyl-diphospho-N-acetylmuramoyl-L-alanyl-D-glutamyl-meso-2,6-diaminopimeloyl-D-alanyl-D-alanine + UDP-N-acetyl-alpha-D-glucosamine <=> Undecaprenyl-diphospho-N-acetylmuramoyl-(N-acetylglucosamine)-L-alanyl-D-glutamyl-meso-2,6-diaminopimeloyl-D-alanyl-D-alanine + UDP (R05032, EC 2.4.1.227). Catalysed by UDP-N-acetylglucosamine--N-acetylmuramyl-(pentapeptide) pyrophosphoryl-undecaprenol N-acetylglucosamine transferase: DESACE_03810.
- UDP-glucose <=> D-Glucose 1-phosphate. UDP-glucose + H2O <=> UMP + D-Glucose 1-phosphate (R00287, EC 3.6.1.9). Catalysed by nucleoside triphosphate diphosphatase: mazG.
- D-Glucose + ADP-glucose <=> alpha,alpha-Trehalose. ADP-glucose + D-Glucose <=> alpha,alpha-Trehalose + ADP (R08946, EC 2.4.1.245). Catalysed by trehalose synthase: DESACE_02520.
- UDP-glucose <=> alpha,alpha'-Trehalose 6-phosphate. UDP-glucose + alpha-D-Glucose 6-phosphate <=> UDP + alpha,alpha'-Trehalose 6-phosphate (R02737, EC 2.4.1.15). Catalysed by trehalose 6-phosphate synthase/phosphatase: DESACE_02525.
- alpha,alpha'-Trehalose 6-phosphate <=> alpha,alpha-Trehalose. alpha,alpha'-Trehalose 6-phosphate + H2O <=> alpha,alpha-Trehalose + Orthophosphate (R02778, EC 3.1.3.12). Catalysed by trehalose 6-phosphate synthase/phosphatase: DESACE_02525.
- Cellobiose <=> D-Glucose. Cellobiose + H2O <=> 2 D-Glucose (R00306, EC 3.2.1.21). Catalysed by beta-glucosidase: DESACE_08525.
- Cellodextrin <=> Cellobiose. Cellodextrin + (n-2) H2O <=> (n-2) D-Glucose + Cellobiose (R02887, EC 3.2.1.21). Catalysed by beta-glucosidase: DESACE_08525.
- beta-D-Glucoside <=> D-Glucose. beta-D-Glucoside + H2O <=> D-Glucose + ROH (R03527, EC 3.2.1.21). Catalysed by beta-glucosidase: DESACE_08525.
- UDP-glucose <=> alpha,alpha-Trehalose. UDP-glucose + D-Glucose <=> alpha,alpha-Trehalose + UDP (R11306, EC 2.4.1.245). Catalysed by trehalose synthase: DESACE_02520.
- (Indol-3-yl)acetamide <=> Indole-3-acetate. (Indol-3-yl)acetamide + H2O <=> Indole-3-acetate + Ammonia (R03096, EC 3.5.1.4). Catalysed by amidase: DESACE_04840.
- Phenylacetyl-CoA <=> Phenylacetic acid. Phenylacetyl-CoA + H2O <=> Phenylacetic acid + CoA (R09840, EC 3.1.2.-). Catalysed by acyl-CoA thioesterase: DESACE_03040.
- Nicotinate D-ribonucleotide <=> Nicotinate. Nicotinate D-ribonucleotide + Diphosphate + ADP + Orthophosphate <=> Nicotinate + 5-Phospho-alpha-D-ribose 1-diphosphate + ATP + H2O + H+ (R01724, EC 6.3.4.21). Catalysed by nicotinate phosphoribosyltransferase: DESACE_01215.
- Nicotinate <=> Nicotinamide. Nicotinamide + H2O <=> Nicotinate + Ammonia (R01268, EC 3.5.1.19). Catalysed by nicotinamidase/pyrazinamidase: DESACE_02695.
- Nicotinate D-ribonucleotide <=> Deamino-NAD+. Deamino-NAD+ + H2O <=> AMP + Nicotinate D-ribonucleotide (R03004, EC 3.6.1.9). Catalysed by nucleoside triphosphate diphosphatase: mazG.
- Nicotinate D-ribonucleotide <=> Nicotinate D-ribonucleoside. Nicotinate D-ribonucleotide + H2O <=> Nicotinate D-ribonucleoside + Orthophosphate (R03346, EC 3.1.3.5). Catalysed by 5'/3'-nucleotidase: surE.
- Nicotinate D-ribonucleoside <=> Nicotinate. Nicotinate D-ribonucleoside + Orthophosphate <=> Nicotinate + alpha-D-Ribose 1-phosphate + H+ (R02295, EC 2.4.2.1). Catalysed by purine-nucleoside phosphorylase: DESACE_00155.
- NAD+ <=> NADP+. ATP + NAD+ <=> ADP + NADP+ (R00104, EC 2.7.1.23). Catalysed by NAD+ kinase: DESACE_03820.
- NAD+ <=> Nicotinamide. NAD+ + Histone N6-acetyl-L-lysine + H2O <=> Nicotinamide + Histone-L-lysine + O-Acetyl-ADP-ribose + H+ (R10633, EC 2.3.1.286). Catalysed by NAD-dependent protein deacetylase/lipoamidase: DESACE_02475.
- NAD+ <=> Nicotinamide. NAD+ + Protein N6-acetyl-L-lysine + H2O <=> Nicotinamide + Protein lysine + O-Acetyl-ADP-ribose + H+ (R10634, EC 2.3.1.286). Catalysed by NAD-dependent protein deacetylase/lipoamidase: DESACE_02475.
- dGDP <=> dGTP. dGTP + Pyruvate <=> dGDP + Phosphoenolpyruvate (R01858, EC 2.7.1.40). Catalysed by pyruvate kinase: DESACE_04270.
- dGDP <=> dGMP. ATP + dGMP <=> ADP + dGDP (R02090, EC 2.7.4.8). Catalysed by guanylate kinase: DESACE_01080.
- dCDP <=> dCMP. ATP + dCMP <=> ADP + dCDP (R01665, EC 2.7.4.25). Catalysed by CMP/dCMP kinase: DESACE_02500.
- 4-Methyl-2-oxopentanoate <=> 3-Methylbutanoyl-CoA. 4-Methyl-2-oxopentanoate + CoA + 2 Oxidized ferredoxin <=> 3-Methylbutanoyl-CoA + CO2 + 2 Reduced ferredoxin + H+ (R08566, EC 1.2.7.7). Catalysed by 2-oxoisovalerate ferredoxin oxidoreductase alpha subunit: porA; 2-oxoisovalerate ferredoxin oxidoreductase beta subunit: DESACE_01535; 2-oxoisovalerate/pyruvate ferredoxin oxidoreductase gamma subunit: DESACE_01545.
- L-Alanine <=> D-Alanine (R00401, EC 5.1.1.1). Catalysed by alanine racemase: DESACE_02045.
- Formate <=> CO2. Formate + NAD+ <=> H+ + CO2 + NADH (R00519, EC 1.17.1.9). Catalysed by formate dehydrogenase major subunit: DESACE_07495; formate dehydrogenase iron-sulfur subunit: DESACE_07490; formate dehydrogenase subunit gamma: DESACE_07485.
- 4-Guanidinobutanamide <=> 4-Guanidinobutanoate. 4-Guanidinobutanamide + H2O <=> 4-Guanidinobutanoate + Ammonia (R03180, EC 3.5.1.4). Catalysed by amidase: DESACE_04840.
- Indole <=> L-Tryptophan. L-Serine + Indole <=> L-Tryptophan + H2O (R00674, EC 4.2.1.20). Catalysed by tryptophan synthase alpha chain: DESACE_08085; tryptophan synthase beta chain: DESACE_08090; tryptophan synthase beta chain: DESACE_02280.
- O-Phospho-L-serine <=> L-Cysteine. O-Phospho-L-serine + Hydrogen sulfide <=> L-Cysteine + Orthophosphate (R07274, EC 2.5.1.47). Catalysed by cysteine synthase: DESACE_07340.
- dTTP <=> dTMP. dTTP + H2O <=> dTMP + Diphosphate (R11323, EC 3.6.1.9, 3.6.1.-). Catalysed by nucleoside triphosphate diphosphatase: mazG; nucleoside triphosphate pyrophosphatase: DESACE_03845.
- Thymidine <=> dTMP. dTMP + H2O <=> Thymidine + Orthophosphate (R01569, EC 3.1.3.5). Catalysed by 5'/3'-nucleotidase: surE.
- 7,8-Diaminononanoate <=> 8-Amino-7-(carboxyamino)nonanoate. 7,8-Diaminononanoate + CO2 <=> 8-Amino-7-(carboxyamino)nonanoate (R12933, EC 6.3.3.3). Catalysed by dethiobiotin synthetase: DESACE_03545.
- 3-Hydroxypimeloyl-CoA <=> 3-Oxopimeloyl-CoA. 3-Hydroxypimeloyl-CoA + NAD+ <=> 3-Oxopimeloyl-CoA + NADH + H+ (R05305, EC 1.1.1.35). Catalysed by 3-hydroxyacyl-CoA dehydrogenase: DESACE_04305.
- 3-Oxopimeloyl-CoA <=> Glutaryl-CoA. 3-Oxopimeloyl-CoA + CoA <=> Glutaryl-CoA + Acetyl-CoA (R05586, EC 2.3.1.16). Catalysed by acetyl-CoA acyltransferase: DESACE_04300.
- Biotin <=> Biotinyl-5'-AMP. ATP + Biotin <=> Diphosphate + Biotinyl-5'-AMP (R01074, EC 6.3.4.15). Catalysed by BirA family transcriptional regulator, biotin operon repressor / biotin---[acetyl-CoA-carboxylase] ligase: DESACE_06950.
- Biotinyl-5'-AMP <=> Holo-[carboxylase]. Biotinyl-5'-AMP + Apo-[carboxylase] <=> AMP + Holo-[carboxylase] (R05145, EC 6.3.4.15). Catalysed by BirA family transcriptional regulator, biotin operon repressor / biotin---[acetyl-CoA-carboxylase] ligase: DESACE_06950.
- Maltose <=> D-Glucose. Amylose + n D-Glucose <=> n Maltose (R05196, EC 2.4.1.25). Catalysed by 4-alpha-glucanotransferase: DESACE_05045.
- S-Adenosyl-L-homocysteine <=> S-Inosyl-L-homocysteine. S-Adenosyl-L-homocysteine + H2O <=> S-Inosyl-L-homocysteine + Ammonia (R00193, EC 3.5.4.28). Catalysed by 5-methylthioadenosine/S-adenosylhomocysteine deaminase: DESACE_00160.
- Naringenin <=> Naringenin 7-O-beta-D-glucoside. Naringenin 7-O-beta-D-glucoside + H2O <=> Naringenin + beta-D-Glucose (R13081, EC 3.2.1.21). Catalysed by beta-glucosidase: DESACE_08525.
- (2S)-3-Sulfolactaldehyde <=> (S)-3-Sulfolactate. (2S)-3-Sulfolactaldehyde + NAD+ + H2O <=> (S)-3-Sulfolactate + NADH + H+ (R11677, EC 1.2.1.97). Catalysed by 3-sulfolactaldehyde dehydrogenase: DESACE_06285.
- (S)-4-Hydroxymandelonitrile <=> Dhurrin. Dhurrin + H2O <=> (S)-4-Hydroxymandelonitrile + beta-D-Glucose (R10035, EC 3.2.1.21). Catalysed by beta-glucosidase: DESACE_08525.
- Reduced FMN <=> Prenylated FMNH2. Dimethylallyl phosphate + Reduced FMN <=> Prenylated FMNH2 + Orthophosphate (R11225, EC 2.5.1.129). Catalysed by flavin prenyltransferase: DESACE_04540.
- Molybdoenzyme molybdenum cofactor <=> Guanylyl molybdenum cofactor. Molybdoenzyme molybdenum cofactor + GTP <=> Guanylyl molybdenum cofactor + Diphosphate (R11581, EC 2.7.7.77). Catalysed by molybdenum cofactor guanylyltransferase: DESACE_01230.
- Molybdoenzyme molybdenum cofactor <=> Cytidylyl molybdenum cofactor. Molybdoenzyme molybdenum cofactor + CTP <=> Cytidylyl molybdenum cofactor + Diphosphate (R11582, EC 2.7.7.76). Catalysed by molybdenum cofactor cytidylyltransferase: DESACE_06195.
- Propanoate <=> Propanoyl-CoA. ATP + Propanoate + CoA <=> AMP + Diphosphate + Propanoyl-CoA (R00925, EC 6.2.1.1). Catalysed by acetyl-CoA synthetase: DESACE_05445, DESACE_08495.
- Propanoate <=> Propanoyl-CoA. Acetyl-CoA + Propanoate <=> Acetate + Propanoyl-CoA (R00928, EC 2.8.3.1). Catalysed by propionate CoA-transferase: DESACE_00475.
- Propanoate <=> Propanoyl phosphate. ATP + Propanoate <=> ADP + Propanoyl phosphate (R01353, EC 2.7.2.1). Catalysed by acetate kinase: DESACE_09265.
- D-Tagatose 6-phosphate <=> D-Tagatose 1,6-bisphosphate. D-Tagatose 6-phosphate + ATP <=> D-Tagatose 1,6-bisphosphate + ADP (R03236, EC 2.7.1.11). Catalysed by 6-phosphofructokinase 1: DESACE_09405.
- D-Tagatose 6-phosphate <=> D-Tagatose 1,6-bisphosphate. CTP + D-Tagatose 6-phosphate <=> CDP + D-Tagatose 1,6-bisphosphate (R03237, EC 2.7.1.11). Catalysed by 6-phosphofructokinase 1: DESACE_09405.
- D-Tagatose 6-phosphate <=> D-Tagatose 1,6-bisphosphate. UTP + D-Tagatose 6-phosphate <=> UDP + D-Tagatose 1,6-bisphosphate (R03238, EC 2.7.1.11). Catalysed by 6-phosphofructokinase 1: DESACE_09405.
- D-Tagatose 6-phosphate <=> D-Tagatose 1,6-bisphosphate. ITP + D-Tagatose 6-phosphate <=> IDP + D-Tagatose 1,6-bisphosphate (R03239, EC 2.7.1.11). Catalysed by 6-phosphofructokinase 1: DESACE_09405.
- myo-Inositol 4-phosphate <=> myo-Inositol. myo-Inositol 4-phosphate + H2O <=> myo-Inositol + Orthophosphate (R01186, EC 3.1.3.25). Catalysed by myo-inositol-1(or 4)-monophosphatase: DESACE_05005.
- L-Glutamate 5-semialdehyde <=> L-Glutamate. L-Glutamate 5-semialdehyde + NAD+ + H2O <=> L-Glutamate + NADH + H+ (R00245, EC 1.2.1.88). Catalysed by 1-pyrroline-5-carboxylate dehydrogenase: DESACE_02245.
- 3'-Phosphoadenylyl sulfate <=> Adenylyl sulfate. 3'-Phosphoadenylyl sulfate + H2O <=> Adenylyl sulfate + Orthophosphate (R00508, EC 3.1.3.7). Catalysed by bifunctional oligoribonuclease and PAP phosphatase NrnA: DESACE_04565.
- sn-Glycerol 3-phosphate <=> Glycerone phosphate. sn-Glycerol 3-phosphate + NAD+ <=> Glycerone phosphate + NADH + H+ (R00842, EC 1.1.1.94). Catalysed by glycerol-3-phosphate dehydrogenase (NAD(P)+): DESACE_00565.
- sn-Glycerol 3-phosphate <=> Glycerone phosphate. sn-Glycerol 3-phosphate + NADP+ <=> Glycerone phosphate + NADPH + H+ (R00844, EC 1.1.1.94). Catalysed by glycerol-3-phosphate dehydrogenase (NAD(P)+): DESACE_00565.
- sn-Glycerol 3-phosphate <=> 1-Acyl-sn-glycerol 3-phosphate. Acyl phosphate + sn-Glycerol 3-phosphate <=> 1-Acyl-sn-glycerol 3-phosphate + Orthophosphate (R12241, EC 2.3.1.275). Catalysed by acyl phosphate:glycerol-3-phosphate acyltransferase: DESACE_03215.
- CDP-diacylglycerol <=> Phosphatidylglycerophosphate. CDP-diacylglycerol + sn-Glycerol 3-phosphate <=> CMP + Phosphatidylglycerophosphate (R01801, EC 2.7.8.5). Catalysed by CDP-diacylglycerol---glycerol-3-phosphate 3-phosphatidyltransferase: DESACE_05285.
- Phosphatidylglycerophosphate <=> Phosphatidylglycerol. Phosphatidylglycerophosphate + H2O <=> Phosphatidylglycerol + Orthophosphate (R02029, EC 3.1.3.27). Catalysed by phosphatidylglycerophosphatase A: DESACE_07360.
- CDP-diacylglycerol + Phosphatidylglycerol <=> Cardiolipin. Phosphatidylglycerol + CDP-diacylglycerol <=> Cardiolipin + CMP (R02030, EC 2.7.8.41). Catalysed by cardiolipin synthase (CMP-forming): DESACE_00750.
- D-Glucose 6-phosphate <=> D-Glucose. ATP + D-Glucose <=> ADP + D-Glucose 6-phosphate (R00299, EC 2.7.1.2). Catalysed by glucokinase: DESACE_00425.
- D-Glucose 6-phosphate <=> D-Fructose 6-phosphate (R00771, EC 5.3.1.9). Catalysed by glucose-6-phosphate isomerase: DESACE_00145.
- Tetrathionate <=> Thiosulfate. Tetrathionate + 2 e- <=> 2 Thiosulfate (R10150). Catalysed by tetrathionate reductase subunit B: DESACE_00825, DESACE_06430.
- L-Fuculose 1-phosphate <=> Glycerone phosphate. L-Fuculose 1-phosphate <=> Glycerone phosphate + (S)-Lactaldehyde (R02262, EC 4.1.2.17). Catalysed by L-fuculose-phosphate aldolase: DESACE_04780.
- Nitroalkane <=> Nitrite. Ethylnitronate + Oxygen + Reduced FMN <=> Acetaldehyde + Nitrite + FMN + H2O (R00025, EC 1.13.12.16). Catalysed by nitronate monooxygenase: DESACE_00530.
- Trithionate <=> HSO3-. Trithionate + HO- + NAD+ + 2 H2O <=> 3 HSO3- + NADH + H+ (R00295, EC 1.8.1.22). Catalysed by dissimilatory sulfite reductase alpha subunit: DESACE_07220; dissimilatory sulfite reductase beta subunit: DESACE_07215.
- ITP <=> IMP. ITP + H2O <=> IMP + Diphosphate (R00720, EC 3.6.1.66). Catalysed by XTP/dITP diphosphohydrolase: DESACE_04175; nucleoside triphosphate diphosphatase: mazG.
- ITP <=> IDP. ATP + IDP <=> ADP + ITP (R00722, EC 2.7.4.6). Catalysed by nucleoside-diphosphate kinase: DESACE_05535.
- Cob(I)alamin <=> Cobamide coenzyme. ATP + Cob(I)alamin <=> Triphosphate + Cobamide coenzyme (R01492, EC 2.5.1.17). Catalysed by cob(I)alamin adenosyltransferase: DESACE_07835.
- Deoxycytidine <=> dCMP. dCMP + H2O <=> Deoxycytidine + Orthophosphate (R01664, EC 3.1.3.5). Catalysed by 5'/3'-nucleotidase: surE.
- (R)-S-Lactoylglutathione <=> (R)-Lactate. (R)-S-Lactoylglutathione + H2O <=> Glutathione + (R)-Lactate (R01736, EC 3.1.2.6). Catalysed by hydroxyacylglutathione hydrolase: DESACE_04285, DESACE_05575.
- Nicotinamide-beta-riboside <=> Nicotinamide. Nicotinamide-beta-riboside + Orthophosphate <=> Nicotinamide + alpha-D-Ribose 1-phosphate (R02294, EC 2.4.2.1). Catalysed by purine-nucleoside phosphorylase: DESACE_00155.
- Nicotinamide-beta-riboside <=> Nicotinamide D-ribonucleotide. Nicotinamide D-ribonucleotide + H2O <=> Nicotinamide-beta-riboside + Orthophosphate (R02323, EC 3.1.3.5). Catalysed by 5'/3'-nucleotidase: surE.
- Nicotinamide D-ribonucleotide <=> NAD+. NAD+ + H2O <=> AMP + Nicotinamide D-ribonucleotide (R00103, EC 3.6.1.9). Catalysed by nucleoside triphosphate diphosphatase: mazG.
- Nicotinamide D-ribonucleotide <=> NAD+. ATP + Nicotinamide D-ribonucleotide <=> Diphosphate + NAD+ (R00137, EC 2.7.7.18). Catalysed by nicotinate-nucleotide adenylyltransferase: DESACE_07300.
- Nicotinamide D-ribonucleotide <=> Nicotinate D-ribonucleotide. Nicotinamide D-ribonucleotide + H2O <=> Nicotinate D-ribonucleotide + Ammonia (R02322, EC 3.5.1.42). Catalysed by nicotinamide-nucleotide amidase: DESACE_07365.
- Deoxyuridine <=> dUMP. dUMP + H2O <=> Deoxyuridine + Orthophosphate (R02102, EC 3.1.3.5). Catalysed by 5'/3'-nucleotidase: surE.
- Deoxyuridine <=> Uracil. Deoxyuridine + Orthophosphate <=> Uracil + 2-Deoxy-D-ribose 1-phosphate (R02484, EC 2.4.2.1). Catalysed by purine-nucleoside phosphorylase: DESACE_00155.
- beta-D-Fructose 6-phosphate <=> alpha-D-Glucose 6-phosphate. alpha-D-Glucose 6-phosphate <=> beta-D-Fructose 6-phosphate (R02740, EC 5.3.1.9). Catalysed by glucose-6-phosphate isomerase: DESACE_00145.
- 3-Oxoacyl-[acyl-carrier protein] <=> (3R)-3-Hydroxyacyl-[acyl-carrier protein]. (3R)-3-Hydroxyacyl-[acyl-carrier protein] + NADP+ <=> 3-Oxoacyl-[acyl-carrier protein] + NADPH + H+ (R02767, EC 1.1.1.100). Catalysed by 3-oxoacyl-[acyl-carrier protein] reductase: DESACE_05505.
- UDP-N-acetylmuramoyl-L-alanine <=> UDP-N-acetylmuramoyl-L-alanyl-D-glutamate. ATP + UDP-N-acetylmuramoyl-L-alanine + D-Glutamate <=> ADP + Orthophosphate + UDP-N-acetylmuramoyl-L-alanyl-D-glutamate (R02783, EC 6.3.2.9). Catalysed by UDP-N-acetylmuramoylalanine--D-glutamate ligase: murD (DESACE_02995).
- UDP-N-acetylmuramoyl-L-alanyl-gamma-D-glutamyl-L-lysine <=> UDPMurNAc(oyl-L-Ala-D-gamma-Glu-L-Lys-D-Ala-D-Ala). ATP + UDP-N-acetylmuramoyl-L-alanyl-gamma-D-glutamyl-L-lysine + D-Alanyl-D-alanine <=> ADP + Orthophosphate + UDPMurNAc(oyl-L-Ala-D-gamma-Glu-L-Lys-D-Ala-D-Ala) (R04573, EC 6.3.2.10). Catalysed by UDP-N-acetylmuramoyl-tripeptide--D-alanyl-D-alanine ligase: DESACE_03005.
- UDPMurNAc(oyl-L-Ala-D-gamma-Glu-L-Lys-D-Ala-D-Ala) <=> MurAc(oyl-L-Ala-D-gamma-Glu-L-Lys-D-Ala-D-Ala)-diphospho-undecaprenol. UDPMurNAc(oyl-L-Ala-D-gamma-Glu-L-Lys-D-Ala-D-Ala) + di-trans,poly-cis-Undecaprenyl phosphate <=> UMP + MurAc(oyl-L-Ala-D-gamma-Glu-L-Lys-D-Ala-D-Ala)-diphospho-undecaprenol (R05629, EC 2.7.8.13). Catalysed by phospho-N-acetylmuramoyl-pentapeptide-transferase: mraY.
- MurAc(oyl-L-Ala-D-gamma-Glu-L-Lys-D-Ala-D-Ala)-diphospho-undecaprenol <=> Undecaprenyl-diphospho-N-acetylmuramoyl-(N-acetylglucosamine)-L-alanyl-gamma-D-glutamyl-L-lysyl-D-alanyl-D-alanine. MurAc(oyl-L-Ala-D-gamma-Glu-L-Lys-D-Ala-D-Ala)-diphospho-undecaprenol + UDP-N-acetyl-alpha-D-glucosamine <=> Undecaprenyl-diphospho-N-acetylmuramoyl-(N-acetylglucosamine)-L-alanyl-gamma-D-glutamyl-L-lysyl-D-alanyl-D-alanine + UDP (R05662, EC 2.4.1.227). Catalysed by UDP-N-acetylglucosamine--N-acetylmuramyl-(pentapeptide) pyrophosphoryl-undecaprenol N-acetylglucosamine transferase: DESACE_03810.
- Undecaprenyl-diphospho-N-acetylmuramoyl-(N-acetylglucosamine)-L-alanyl-gamma-D-glutamyl-L-lysyl-D-alanyl-D-alanine <=> Undecaprenyl-diphospho-N-acetylmuramoyl-(N-acetylglucosamine)-L-alanyl-D-isoglutaminyl-L-lysyl-D-alanyl-D-alanine. ATP + Undecaprenyl-diphospho-N-acetylmuramoyl-(N-acetylglucosamine)-L-alanyl-gamma-D-glutamyl-L-lysyl-D-alanyl-D-alanine + Ammonia <=> ADP + Orthophosphate + Undecaprenyl-diphospho-N-acetylmuramoyl-(N-acetylglucosamine)-L-alanyl-D-isoglutaminyl-L-lysyl-D-alanyl-D-alanine (R05030, EC 6.3.5.13). Catalysed by lipid II isoglutaminyl synthase (glutamine-hydrolysing): DESACE_05250; lipid II isoglutaminyl synthase (glutamine-hydrolysing): DESACE_05255.
- XTP <=> Xanthosine 5'-phosphate. XTP + H2O <=> Xanthosine 5'-phosphate + Diphosphate (R02720, EC 3.6.1.66). Catalysed by XTP/dITP diphosphohydrolase: DESACE_04175.
- Pantetheine <=> Pantetheine 4'-phosphate. ATP + Pantetheine <=> ADP + Pantetheine 4'-phosphate (R02971, EC 2.7.1.33). Catalysed by type III pantothenate kinase: DESACE_00560.
- Vinylacetyl-CoA <=> Crotonoyl-CoA (R03031, EC 5.3.3.3). Catalysed by 4-hydroxybutyryl-CoA dehydratase / vinylacetyl-CoA-Delta-isomerase: DESACE_06790.
- UDP-N-acetylmuramoyl-L-alanine <=> UDP-N-acetylmuramate. ATP + UDP-N-acetylmuramate + L-Alanine <=> ADP + Orthophosphate + UDP-N-acetylmuramoyl-L-alanine (R03193, EC 6.3.2.8). Catalysed by UDP-N-acetylmuramate--alanine ligase: murC (DESACE_03245).
- 2',3'-Cyclic AMP <=> 3'-AMP. 2',3'-Cyclic AMP + H2O <=> 3'-AMP (R03537, EC 3.1.4.16). Catalysed by 2',3'-cyclic-nucleotide 2'-phosphodiesterase: DESACE_02215.
- 3'-AMP <=> Adenosine. 3'-AMP + H2O <=> Adenosine + Orthophosphate (R01562, EC 3.1.3.6). Catalysed by 5'/3'-nucleotidase: surE.
- 2',3'-Cyclic UMP <=> 3'-UMP. 2',3'-Cyclic UMP + H2O <=> 3'-UMP (R03538, EC 3.1.4.16). Catalysed by 2',3'-cyclic-nucleotide 2'-phosphodiesterase: DESACE_02215.
- 3'-UMP <=> Uridine. 3'-UMP + H2O <=> Uridine + Orthophosphate (R01877, EC 3.1.3.6). Catalysed by 5'/3'-nucleotidase: surE.
- Carbamate <=> Carbamoyl phosphate. ATP + Carbamate <=> ADP + Carbamoyl phosphate (R01395, EC 6.3.5.5). Catalysed by carbamoyl-phosphate synthase large subunit: carB; carbamoyl-phosphate synthase small subunit: DESACE_03200.
- D-Allose 6-phosphate <=> D-Allulose 6-phosphate (R09030, EC 5.3.1.6). Catalysed by ribose 5-phosphate isomerase B: DESACE_02925.
- Glutaminyl-tRNA <=> L-Glutamine. ATP + L-Glutamine + tRNA(Gln) <=> AMP + Diphosphate + Glutaminyl-tRNA (R03652, EC 6.1.1.18). Catalysed by glutaminyl-tRNA synthetase: DESACE_08205.
- Glutaminyl-tRNA <=> L-Glutamyl-tRNA(Gln). Glutaminyl-tRNA + L-Glutamate + Orthophosphate + ADP <=> L-Glutamyl-tRNA(Gln) + L-Glutamine + ATP + H2O (R03905, EC 6.3.5.7). Catalysed by aspartyl-tRNA(Asn)/glutamyl-tRNA(Gln) amidotransferase subunit A: gatA (DESACE_09535); aspartyl-tRNA(Asn)/glutamyl-tRNA(Gln) amidotransferase subunit B: DESACE_08270; aspartyl-tRNA(Asn)/glutamyl-tRNA(Gln) amidotransferase subunit C: gatC (DESACE_09540).
- 2',3'-Cyclic CMP <=> 3'-CMP. 2',3'-Cyclic CMP + H2O <=> 3'-CMP (R03929, EC 3.1.4.16). Catalysed by 2',3'-cyclic-nucleotide 2'-phosphodiesterase: DESACE_02215.
- 3'-CMP <=> Cytidine. 3'-CMP + H2O <=> Cytidine + Orthophosphate (R02370, EC 3.1.3.6). Catalysed by 5'/3'-nucleotidase: surE.
- 2-Hydroxyglutarate <=> 2-Hydroxyglutaryl-CoA. Acetyl-CoA + 2-Hydroxyglutarate <=> Acetate + 2-Hydroxyglutaryl-CoA (R04000, EC 2.8.3.12). Catalysed by glutaconate CoA-transferase, subunit A: DESACE_04020, DESACE_09130; glutaconate CoA-transferase, subunit B: DESACE_04015, DESACE_09125.
- Selenohomocysteine <=> L-Selenomethionine. Selenohomocysteine + 5-Methyltetrahydropteroyltri-L-glutamate <=> L-Selenomethionine + Tetrahydropteroyltri-L-glutamate (R09365, EC 2.1.1.13, 2.1.1.14). Catalysed by 5-methyltetrahydrofolate--homocysteine methyltransferase: DESACE_03895; 5-methyltetrahydropteroyltriglutamate--homocysteine methyltransferase: DESACE_00810.
- L-Selenomethionine <=> Selenomethionyl-tRNA(Met). ATP + L-Selenomethionine + tRNA(Met) <=> AMP + Diphosphate + Selenomethionyl-tRNA(Met) (R04773, EC 6.1.1.10). Catalysed by methionyl-tRNA synthetase: DESACE_04045.
- 2',3'-Cyclic GMP <=> Guanosine 3'-phosphate. 2',3'-Cyclic GMP + H2O <=> Guanosine 3'-phosphate (R05135, EC 3.1.4.16). Catalysed by 2',3'-cyclic-nucleotide 2'-phosphodiesterase: DESACE_02215.
- Guanosine 3'-phosphate <=> Guanosine. Guanosine 3'-phosphate + H2O <=> Guanosine + Orthophosphate (R02148, EC 3.1.3.6). Catalysed by 5'/3'-nucleotidase: surE.
- Linamarin <=> Acetone cyanohydrin. Linamarin + H2O <=> Acetone cyanohydrin + beta-D-Glucose (R10040, EC 3.2.1.21). Catalysed by beta-glucosidase: DESACE_08525.
- L-Allothreonine <=> L-2-Amino-3-oxobutanoic acid. L-Allothreonine + NADP+ <=> L-2-Amino-3-oxobutanoic acid + NADPH + H+ (R10851, EC 1.1.1.381). Catalysed by 3-hydroxy acid dehydrogenase / malonic semialdehyde reductase: DESACE_04070.
- (S)-2-Aminobutanoate <=> 2-Oxobutanoate. (S)-2-Aminobutanoate + 2-Oxoglutarate <=> 2-Oxobutanoate + L-Glutamate (R10991, EC 2.6.1.42). Catalysed by branched-chain amino acid aminotransferase: DESACE_04830.
- H. pylori KDO2-lipid IVA <=> Stearoyl-KDO2-lipid IVA. Octadecanoyl-[acyl-carrier protein] + H. pylori KDO2-lipid IVA <=> Stearoyl-KDO2-lipid IVA + Acyl-carrier protein (R12193, EC 2.3.1.-). Catalysed by Kdo2-lipid IVA lauroyltransferase/acyltransferase: DESACE_08420.
- Acyl-[acyl-carrier protein] <=> Acyl phosphate. Acyl-[acyl-carrier protein] + Orthophosphate <=> Acyl phosphate + Acyl-carrier protein (R12240, EC 2.3.1.274). Catalysed by phosphate acyltransferase: DESACE_05525.
- Daidzin <=> Daidzein. Daidzin + H2O <=> Daidzein + beta-D-Glucose (R13051, EC 3.2.1.21). Catalysed by beta-glucosidase: DESACE_08525.
- Acyl-[acyl-carrier protein] + Malonyl-[acyl-carrier protein] <=> 3-Oxoacyl-[acyl-carrier protein] + CO2 + Acyl-carrier protein (R02768, EC 2.3.1.179). Catalysed by 3-oxoacyl-[acyl-carrier-protein] synthase II: DESACE_05495.

## Other genes on the map
- DESACE_08800: hypothetical protein [K00412]
- DESACE_01520: pirin [K01535; EC 7.1.2.1]
- DESACE_05950: F0F1 ATP synthase subunit A [K02108]
- DESACE_03115: hypothetical protein [K02109]
- DESACE_03120: hypothetical protein [K02109]
- DESACE_05955: ATP synthase subunit C [K02110]
- DESACE_03130: F0F1 ATP synthase subunit alpha [K02111; EC 7.1.2.2, 7.2.2.1]
- DESACE_03140: F0F1 ATP synthase subunit beta [K02112; EC 7.1.2.2, 7.2.2.1]
- DESACE_03125: hypothetical protein [K02113]
- atpC (DESACE_03145): F0F1 ATP synthase subunit epsilon [K02114]
- DESACE_03135: F0F1 ATP synthase subunit gamma [K02115]
- DESACE_05455: hypothetical protein [K02843; EC 2.4.99.24]
- DESACE_05460: hypothetical protein [K02843; EC 2.4.99.24]
- DESACE_05715: hypothetical protein [K02844; EC 2.4.1.-]
- DESACE_00200: hypothetical protein [K02847; EC 2.4.99.26]
- DESACE_03015: hypothetical protein [K03587; EC 3.4.16.4]
- DESACE_01160: penicillin-binding protein 1A [K05366; EC 2.4.99.28, 3.4.16.4]
- DESACE_09005: penicillin-binding protein 1A [K05366; EC 2.4.99.28, 3.4.16.4]
- DESACE_01050: hypothetical protein [K05515; EC 3.4.16.4]
- DESACE_04855: quinol oxidase [K05908; EC 1.8.5.2]
- DESACE_08195: peptidase S11 [K07258; EC 3.4.16.4]

## Modules complete in this genome
- Lysine biosynthesis, DAP aminotransferase pathway, aspartate => lysine (M00527)
- Valine/isoleucine biosynthesis, pyruvate => valine / 2-oxobutanoate => isoleucine (M00019)
- Cysteine biosynthesis, serine => cysteine (M00021)
- Tryptophan biosynthesis, chorismate => tryptophan (M00023)
- Ornithine biosynthesis, glutamate => ornithine (M00028)
- Adenine ribonucleotide biosynthesis, IMP => ADP,ATP (M00049)
- Guanine ribonucleotide biosynthesis, IMP => GDP,GTP (M00050)
- Pyrimidine ribonucleotide biosynthesis, UMP => UDP/UTP,CDP/CTP (M00052)
- beta-Oxidation, acyl-CoA synthesis (M00086)
- Polyamine biosynthesis, arginine => agmatine => putrescine => spermidine (M00133)
- CMP-KDO biosynthesis, ribulose-5P => CMP-KDO (M00063)
- ADP-LDmanHep biosynthesis, sedoheptulose-7P => ADP-LDmanHep (M00064)
- Succinate dehydrogenase, prokaryotes (M00149)
- Citrate cycle, first carbon oxidation, oxaloacetate => 2-oxoglutarate (M00010)
- Citrate cycle, second carbon oxidation, 2-oxoglutarate => oxaloacetate (M00011)
- Glycolysis, core module involving three-carbon compounds (M00002)
- Gluconeogenesis, oxaloacetate => fructose-6P (M00003)
- PRPP biosynthesis, ribose-5P => PRPP (M00005)
- Glycolysis (Embden-Meyerhof pathway), glucose => pyruvate (M00001)
- NAD biosynthesis, aspartate => quinolinate => NAD (M00115)
- Pantothenate biosynthesis, valine/L-aspartate => pantothenate (M00119)
- Pentose phosphate pathway, non-oxidative phase, fructose-6P => ribose-5P (M00007)
- Citrate cycle (TCA cycle, Krebs cycle) (M00009)
- Proline biosynthesis, glutamate => proline (M00015)
- Coenzyme A biosynthesis, pantothenate => CoA (M00120)
- Cobalamin biosynthesis, cobyrinate a,c-diamide => cobalamin (M00122)
- Biotin biosynthesis, pimeloyl-ACP/CoA => biotin (M00123)
- UDP-Glc biosynthesis, Glc => UDP-Glc (M00549)
- Isoleucine biosynthesis, threonine => 2-oxobutanoate => isoleucine (M00570)
- F-type ATPase, prokaryotes and chloroplasts (M00157)
- Phosphate acetyltransferase-acetate kinase pathway, acetyl-CoA => acetate (M00579)
- Leucine biosynthesis, 2-oxoisovalerate => 2-oxoisocaproate (M00432)
- Fatty acid biosynthesis, initiation (M00082)
- Pyruvate oxidation, pyruvate => acetyl-CoA (M00307)
- Phosphatidylethanolamine (PE) biosynthesis, PA => PS => PE (M00093)
- CAM (Crassulacean acid metabolism), light (M00169)
- Arginine biosynthesis, ornithine => arginine (M00844)
- dTDP-L-Rha biosynthesis, Glc-1P => dTDP-L-Rha (M00793)
- Lipoic acid biosynthesis, plants and bacteria, octanoyl-ACP => dihydrolipoyl-E2/H (M00881)
- Proline degradation, proline => glutamate (M00970)
- UDP-GlcNAc biosynthesis, prokaryotes, Fru-6P => UDP-GlcNAc (M00909)
- UDP-MurNAc biosynthesis, Fru-6P => UDP-MurNAc (M00995)
- PreQ1 biosynthesis, GTP => 7-Aminomethyl-7-deazaguanine (M00988)
- UDP-GlcA/GalA biosynthesis, UDP-Glc => UDP-GlcA => UDP-GalA (M00999)

## Related pathways
- Glycolysis / Gluconeogenesis; Citrate cycle (TCA cycle); Pentose phosphate pathway; Pentose and glucuronate interconversions; Fructose and mannose metabolism; Galactose metabolism; Ascorbate and aldarate metabolism; Fatty acid biosynthesis; Fatty acid degradation; Mycolic acid biosynthesis; Ubiquinone and other terpenoid-quinone biosynthesis; Oxidative phosphorylation; Arginine biosynthesis; Purine metabolism; Pyrimidine metabolism; Alanine, aspartate and glutamate metabolism; Glycine, serine and threonine metabolism; Monobactam biosynthesis; Cysteine and methionine metabolism; Valine, leucine and isoleucine degradation; Valine, leucine and isoleucine biosynthesis; Lysine biosynthesis; Lysine degradation; Arginine and proline metabolism; Carbapenem biosynthesis; Histidine metabolism; Tyrosine metabolism; Phenylalanine metabolism; Benzoate degradation; Tryptophan metabolism; Phenylalanine, tyrosine and tryptophan biosynthesis; Novobiocin biosynthesis; beta-Alanine metabolism; Taurine and hypotaurine metabolism; Selenocompound metabolism; Cyanoamino acid metabolism; D-Amino acid metabolism; Glutathione metabolism; Starch and sucrose metabolism; Amino sugar and nucleotide sugar metabolism; Streptomycin biosynthesis; Polyketide sugar unit biosynthesis; Acarbose and validamycin biosynthesis; Lipopolysaccharide biosynthesis; O-Antigen nucleotide sugar biosynthesis; Exopolysaccharide biosynthesis; Peptidoglycan biosynthesis; Teichoic acid biosynthesis; Glycerolipid metabolism; Inositol phosphate metabolism; Glycerophospholipid metabolism; alpha-Linolenic acid metabolism; Pyruvate metabolism; Aminobenzoate degradation; Glyoxylate and dicarboxylate metabolism; Nitrotoluene degradation; Propanoate metabolism; Styrene degradation; Butanoate metabolism; C5-Branched dibasic acid metabolism; One carbon pool by folate; Methane metabolism; Carbon fixation by Calvin cycle; Other carbon fixation pathways; Thiamine metabolism; Riboflavin metabolism; Vitamin B6 metabolism; Nicotinate and nicotinamide metabolism; Pantothenate and CoA biosynthesis; Biotin metabolism; Lipoic acid metabolism; Folate biosynthesis; Porphyrin metabolism; Terpenoid backbone biosynthesis; Pinene, camphor and geraniol degradation; Nitrogen metabolism; Sulfur metabolism; Degradation of flavonoids; Biosynthesis of various plant secondary metabolites
